34062.3 (emmamglass/ProbioticsAndWomensHealth): Exchange and demand reactions
Organism: Faucicola osloensis
48 reactions.

Boundary reactions, extracellular, both ways: Fe2+; Citrulline; Folate; L-Asparagine; L-Methionine; Mn2+; Na+; Co2+; Citrate; Mg; L-Tryptophan; Trithionate; Oxaloacetate; L-Proline; Thiamin; PAN; Adenosine; Nitrate; BIOT; Riboflavin; Phosphate; Cl-; Ca2+; K+; Nicotinamide; L-Leucine; L-Phenylalanine; L-Valine; Pyridoxol; L-Tyrosine; L-Histidine; H2O; H+; Nitrite; Menaquinol 8; L-Alanine; L-Arginine; L-Aspartate; L-Cysteine; L-Glutamine; L-Glutamate; Glycine; L-Isoleucine; L-Lysine; L-Serine; L-Threonine; D-Glucose.
Boundary reactions, cytosol, leaves the system: Biomass.